AGORA2 Staphylococcus epidermidis RP62A: Phenylalanine metabolism
Organism: Staphylococcus epidermidis RP62A
11 reactions and 13 genes.

- D-Erythrose 4-phosphate + H2O + Phosphoenolpyruvate -> 2-Dehydro-3-deoxy-D-arabino-heptonate 7-phosphate + phosphate in the cytosol. 3-deoxy-D-arabino-heptulosonate 7-phosphate synthetase (EC 4.1.2.15), encoded by SERP_RS06410 and unknown genes.
- 2-Dehydro-3-deoxy-D-arabino-heptonate 7-phosphate -> 3-Dehydroquinate + phosphate in the cytosol. 3-dehydroquinate synthase (EC 4.2.3.4), encoded by SERP_RS05165 or aroB [WP_001831320.1].
- 3-Dehydroquinate -> 3-Dehydroshikimate + H2O in the cytosol. 3-dehydroquinate dehydratase, irreversible (EC 4.2.1.10), encoded by SERP_RS02490.
- 3-Dehydroshikimate + H+ + NADPH <-> NADP+ + Shikimate in the cytosol. shikimate dehydrogenase (EC 1.1.1.25), encoded by SERP_RS05770 or aroE [WP_001831091.1].
- ATP + Shikimate -> ADP + H+ + Shikimate 5-phosphate in the cytosol. shikimate kinase (EC 2.7.1.71), encoded by 176279.9.1074_1.peg.
- Phosphoenolpyruvate + Shikimate 5-phosphate <-> 5-O-(1-Carboxyvinyl)-3-phosphoshikimate + phosphate in the cytosol. 3-phosphoshikimate 1-carboxyvinyltransferase (EC 2.5.1.19), encoded by 176279.9.1008_6.peg.
- 5-O-(1-Carboxyvinyl)-3-phosphoshikimate -> chorismate + phosphate in the cytosol. chorismate synthase (EC 4.2.3.5), encoded by 176279.9.1010.peg.
- chorismate -> Prephenate in the cytosol. chorismate mutase (EC 5.4.99.5), encoded by 176279.9.1265_10.peg.
- L-Arogenate + Oxaloacetate <-> L-aspartate + Prephenate in the cytosol. L-arogenate:2-oxoglutarate aminotransferase (EC 2.6.1.57), encoded by 176279.9.1450_21.peg or 176279.9.369_17_20.peg or 176279.9.369_17_20.peg.
- H+ + Prephenate -> CO2 + H2O + keto-phenylpyruvate in the cytosol. prephenate dehydratase (EC 4.2.1.51), encoded by 176279.9.1420_13.peg.
- 2-Oxoglutarate + L-phenylalanine <-> L-glutamate + keto-phenylpyruvate in the cytosol. Phenylalanine Transaminase (EC 2.6.1.1, 2.6.1.42, 2.6.1.5, 2.6.1.57, 2.6.1.58, 2.6.1.9), encoded by 176279.9.1450_21.peg or 176279.9.369_17_20.peg or 176279.9.369_17_20.peg.